De Novo Triacylglycerol Biosynthesis TG(a-25:0/15:0/16:0) (SMP0103419, PW104459)

Organism: Mus musculus
Category: Metabolic
Propagated by homology from PW039760

Reactions and transport:
1. NADH + Dihydroxyacetone phosphate + Hydrogen Ion => NAD + Glycerol 3-phosphate; catalyst: Glycerol-3-phosphate dehydrogenase [NAD(+)], cytoplasmic (Gpd1)
2. Anteisopentacosanoyl-CoA + Glycerol 3-phosphate => Coenzyme A + LPA(a-25:0/0:0); catalyst: Glycerol-3-phosphate acyltransferase 1, mitochondrial (Gpam)
3. Transport: LPA(a-25:0/0:0) [Mitochondrial Outer Membrane] => LPA(a-25:0/0:0) [Endoplasmic Reticulum Membrane]
4. LPA(a-25:0/0:0) + Pentadecanoyl-CoA => Coenzyme A + PA(a-25:0/15:0); catalyst: 1-acyl-sn-glycerol-3-phosphate acyltransferase beta (Agpat2)
5. PA(a-25:0/15:0) + Water => DG(a-25:0/15:0/0:0) + Phosphate; catalyst: Phosphatidate phosphatase LPIN1 (Lpin1)
6. DG(a-25:0/15:0/0:0) + Palmityl-CoA => Coenzyme A + TG(a-25:0/15:0/16:0); catalyst: Diacylglycerol O-acyltransferase 1 (Dgat1)

Linked pathways:
Glycolysis via Dihydroxyacetone phosphate

Proteins:
Diacylglycerol O-acyltransferase 1 (Dgat1, Q9Z2A7); Glycerol-3-phosphate acyltransferase 1, mitochondrial (Gpam, Q61586); Phosphatidate phosphatase LPIN1 (Lpin1, Q91ZP3); 1-acyl-sn-glycerol-3-phosphate acyltransferase beta (Agpat2, Q8K3K7); Glycerol-3-phosphate dehydrogenase [NAD(+)], cytoplasmic (Gpd1, P13707)

Metabolites:
Anteisopentacosanoyl-CoA; Coenzyme A; DG(a-25:0/15:0/0:0); Dihydroxyacetone phosphate; Glycerol 3-phosphate; Hydrogen Ion; LPA(a-25:0/0:0); NAD; NADH; PA(a-25:0/15:0); Palmityl-CoA; Pentadecanoyl-CoA; Phosphate; TG(a-25:0/15:0/16:0); Water

Description:
A triglyceride (TG, triacylglycerol, TAG, or triacylglyceride) is an ester derived from glycerol and three fatty acids. Triglycerides are the main constituents of body fat in humans and other animals, as well as vegetable fat. They are also present in the blood to enable the bidirectional transference of adipose fat and blood glucose from the liver, and are a major component of human skin oils (Wikipedia). De novo biosynthesis of triglycerides is also known as the phosphatidic acid pathway, and it is mainly associated with the liver and adipose tissue. All membrane-localized enzymes are coloured dark green in the image. First, dihydroxyacetone phosphate (or glycerone phosphate) from glycolysis is used by the cytosolic enzyme glycerol-3-phosphate dehydrogenase [NAD(+)] to synthesize sn-glycerol 3-phosphate. Second, the mitochondrial outer membrane enzyme glycerol-3-phosphate acyltransferase esterifies an acyl-group to the sn-1 position of sn-glycerol 3-phosphate to form 1-acyl-sn-glycerol 3-phosphate (lysophosphatidic acid or LPA). The next three steps are localized to the endoplasmic reticulum membrane. The enzyme 1-acyl-sn-glycerol-3-phosphate acyltransferase converts LPA into phosphatidic acid (1,2-diacyl-sn-glycerol 3-phosphate) by esterifying an acyl-group to the sn-2 position of the glycerol backbone. Next, magnesium-dependent phosphatidate phosphatase catalyzes the conversion of phosphatidic acid into diacylglycerol. Last, the enzyme diacylglycerol O-acyltransferase synthesizes triacylglycerol from diacylglycerol and a fatty acyl-CoA.

References:
PMID 8944226